# Biosynthesis of amino acids - Sulfolobus sp. S-194
KEGG pathway sull01230
Organism: Sulfolobus sp. S-194 (Prokaryotes > Archaea > Thermoproteota > Sulfolobus)
Derived from the reference map by orthology, which does not show that the pathway is active here.
Only part of this genome's gene assignments is listed here.
Class: Pathway map

This map presents a modular architecture of the biosynthesis pathways of twenty amino acids, which may be viewed as consisting of the core part and its extensions. The core part is the KEGG module for conversion of three-carbon compounds from glyceraldehyde-3P to pyruvate, together with the pathways around serine and glycine. This KEGG module is the most conserved one in the KEGG MODULE database and is found in almost all the completely sequenced genomes. The extensions are the pathways containing the reaction modules RM001, RM033, RM032, and RM002 for biosynthesis of branched-chain amino acids (left) and basic amino acids (bottom), and the pathways for biosynthesis of histidine and aromatic amino acids (top right). It is interesting to note that the so-called essential amino acids that cannot be synthesized in human and other organisms generally appear in these extensions. Furthermore, the bottom extension of basic amino acids appears to be most divergent containing multiple pathways for lysine biosynthesis and multiple gene sets for arginine biosynthesis.

Tryptophan biosynthesis, chorismate => tryptophan (module M00023, complete in this genome)
1) Chorismate => Anthranilate. Chorismate + Ammonia <=> Anthranilate + Pyruvate + H2O (R00985, EC 4.1.3.27). Catalysed by anthranilate synthase component I: EWF20_08325. Alternatively: Chorismate + L-Glutamine <=> Anthranilate + Pyruvate + L-Glutamate (R00986, EC 4.1.3.27). Catalysed by anthranilate synthase component I: EWF20_08325.
2) Anthranilate => N-(5-Phospho-D-ribosyl)anthranilate. N-(5-Phospho-D-ribosyl)anthranilate + Diphosphate <=> Anthranilate + 5-Phospho-alpha-D-ribose 1-diphosphate (R01073, EC 2.4.2.18). Catalysed by anthranilate phosphoribosyltransferase: trpD (EWF20_08335).
3) N-(5-Phospho-D-ribosyl)anthranilate => 1-(2-Carboxyphenylamino)-1-deoxy-D-ribulose 5-phosphate. Reaction R03509.
4) 1-(2-Carboxyphenylamino)-1-deoxy-D-ribulose 5-phosphate => Indoleglycerol phosphate. 1-(2-Carboxyphenylamino)-1-deoxy-D-ribulose 5-phosphate <=> Indoleglycerol phosphate + CO2 + H2O (R03508, EC 4.1.1.48). Catalysed by indole-3-glycerol phosphate synthase: trpC (EWF20_08315).
5) Indoleglycerol phosphate => L-Tryptophan. Reaction R02722.

Glycolysis, core module involving three-carbon compounds (module M00002, complete in this genome)
1) Glycerone phosphate <=> D-Glyceraldehyde 3-phosphate. D-Glyceraldehyde 3-phosphate <=> Glycerone phosphate (R01015, EC 5.3.1.1). Catalysed by triosephosphate isomerase (TIM): tpiA (EWF20_12305).
2) D-Glyceraldehyde 3-phosphate <=> 3-Phospho-D-glyceroyl phosphate. D-Glyceraldehyde 3-phosphate + Orthophosphate + NAD+ <=> 3-Phospho-D-glyceroyl phosphate + NADH + H+ (R01061, EC 1.2.1.59). Catalysed by glyceraldehyde-3-phosphate dehydrogenase (NAD(P)+) (phosphorylating): EWF20_08810. Alternatively: D-Glyceraldehyde 3-phosphate + Orthophosphate + NADP+ <=> 3-Phospho-D-glyceroyl phosphate + NADPH + H+ (R01063, EC 1.2.1.59). Catalysed by glyceraldehyde-3-phosphate dehydrogenase (NAD(P)+) (phosphorylating): EWF20_08810.
3) 3-Phospho-D-glyceroyl phosphate <=> 3-Phospho-D-glycerate. Reaction R01512.
4) 3-Phospho-D-glycerate <=> 2-Phospho-D-glycerate. Reaction R01518.
5) 2-Phospho-D-glycerate <=> Phosphoenolpyruvate. Reaction R00658.
6) Phosphoenolpyruvate => Pyruvate. ATP + Pyruvate <=> ADP + Phosphoenolpyruvate (R00200, EC 2.7.1.40). Catalysed by pyruvate kinase: pyk (EWF20_11270).

Citrate cycle, first carbon oxidation, oxaloacetate => 2-oxoglutarate (module M00010, complete in this genome)
1) Oxaloacetate + Acetyl-CoA => Citrate. Citrate + CoA <=> Acetyl-CoA + H2O + Oxaloacetate (R00351, EC 2.3.3.5). Catalysed by 2-methylcitrate synthase: EWF20_04310.
2) Citrate => Isocitrate. Citrate <=> cis-Aconitate + H2O (R01325, EC 4.2.1.3). Catalysed by aconitate hydratase: acnA (EWF20_05625). Then: Isocitrate <=> cis-Aconitate + H2O (R01900, EC 4.2.1.3). Catalysed by aconitate hydratase: acnA. Alternatively: Citrate <=> Isocitrate (R01324, EC 4.2.1.3). Catalysed by aconitate hydratase: acnA.
3) Isocitrate => 2-Oxoglutarate. Isocitrate + NADP+ <=> Oxalosuccinate + NADPH + H+ (R01899, EC 1.1.1.42). Catalysed by isocitrate dehydrogenase: EWF20_13010. Then: Oxalosuccinate <=> 2-Oxoglutarate + CO2 (R00268, EC 1.1.1.42). Catalysed by isocitrate dehydrogenase: EWF20_13010. Alternatively: Isocitrate + NADP+ <=> 2-Oxoglutarate + CO2 + NADPH + H+ (R00267, EC 1.1.1.42). Catalysed by isocitrate dehydrogenase: EWF20_13010.

Pentose phosphate pathway, archaea, fructose-6P => ribose-5P (module M00580, complete in this genome)
1) D-Fructose 6-phosphate <=> D-arabino-Hex-3-ulose 6-phosphate. D-arabino-Hex-3-ulose 6-phosphate <=> D-Fructose 6-phosphate (R05339, EC 5.3.1.27). Catalysed by 6-phospho-3-hexuloisomerase: hxlB (EWF20_01905).
2) D-arabino-Hex-3-ulose 6-phosphate <=> D-Ribulose 5-phosphate. D-Ribulose 5-phosphate + Formaldehyde <=> D-arabino-Hex-3-ulose 6-phosphate (R05338, EC 4.1.2.43). Catalysed by 3-hexulose-6-phosphate synthase: hxlA (EWF20_02130).
3) D-Ribulose 5-phosphate <=> D-Ribose 5-phosphate. D-Ribose 5-phosphate <=> D-Ribulose 5-phosphate (R01056, EC 5.3.1.6). Catalysed by ribose 5-phosphate isomerase A: rpiA (EWF20_08735).

Valine/isoleucine biosynthesis, pyruvate => valine / 2-oxobutanoate => isoleucine (module M00019, partly present)
1) Pyruvate => (S)-2-Acetolactate. (S)-2-Acetolactate + CO2 <=> 2 Pyruvate (R00226, EC 2.2.1.6). Catalysed by acetolactate synthase I/II/III large subunit: EWF20_09310.
2) (S)-2-Acetolactate <=> 3-Hydroxy-3-methyl-2-oxobutanoic acid (R05071, EC 1.1.1.86). Catalysed by ketol-acid reductoisomerase: ilvC (EWF20_09300).
3) 3-Hydroxy-3-methyl-2-oxobutanoic acid => (R)-2,3-Dihydroxy-3-methylbutanoate. (R)-2,3-Dihydroxy-3-methylbutanoate + NADP+ <=> 3-Hydroxy-3-methyl-2-oxobutanoic acid + NADPH + H+ (R04440, EC 1.1.1.86). Catalysed by ketol-acid reductoisomerase: ilvC.
* Alternative to steps 2-3: (S)-2-Acetolactate => (R)-2,3-Dihydroxy-3-methylbutanoate. (R)-2,3-Dihydroxy-3-methylbutanoate + NADP+ <=> (S)-2-Acetolactate + NADPH + H+ (R04439, EC 1.1.1.86). Catalysed by ketol-acid reductoisomerase: ilvC.
4) (R)-2,3-Dihydroxy-3-methylbutanoate => 3-Methyl-2-oxobutanoic acid. (R)-2,3-Dihydroxy-3-methylbutanoate <=> 3-Methyl-2-oxobutanoic acid + H2O (R04441, EC 4.2.1.9). Catalysed by dihydroxy-acid dehydratase: ilvD (EWF20_13040).
5) 3-Methyl-2-oxobutanoic acid <=> L-Valine. Reaction R01214.
6) New starting compound: 2-Oxobutanoate => (S)-2-Aceto-2-hydroxybutanoate. Pyruvate + 2-Oxobutanoate <=> (S)-2-Aceto-2-hydroxybutanoate + CO2 (R08648, EC 2.2.1.6). Catalysed by acetolactate synthase I/II/III large subunit: EWF20_09310.
7) (S)-2-Aceto-2-hydroxybutanoate <=> (R)-3-Hydroxy-3-methyl-2-oxopentanoate (R05069, EC 1.1.1.86). Catalysed by ketol-acid reductoisomerase: ilvC.
8) (R)-3-Hydroxy-3-methyl-2-oxopentanoate => (R)-2,3-Dihydroxy-3-methylpentanoate. (R)-2,3-Dihydroxy-3-methylpentanoate + NADP+ <=> (R)-3-Hydroxy-3-methyl-2-oxopentanoate + NADPH + H+ (R05068, EC 1.1.1.86). Catalysed by ketol-acid reductoisomerase: ilvC.
9) (R)-2,3-Dihydroxy-3-methylpentanoate => (S)-3-Methyl-2-oxopentanoic acid. (R)-2,3-Dihydroxy-3-methylpentanoate <=> (S)-3-Methyl-2-oxopentanoic acid + H2O (R05070, EC 4.2.1.9). Catalysed by dihydroxy-acid dehydratase: ilvD.
10) (S)-3-Methyl-2-oxopentanoic acid <=> L-Isoleucine. Reaction R02199.

Histidine biosynthesis, PRPP => histidine (module M00026, partly present)
1) 5-Phospho-alpha-D-ribose 1-diphosphate => 1-(5-Phospho-D-ribosyl)-ATP. 1-(5-Phospho-D-ribosyl)-ATP + Diphosphate <=> ATP + 5-Phospho-alpha-D-ribose 1-diphosphate (R01071, EC 2.4.2.17). Catalysed by ATP phosphoribosyltransferase: EWF20_09380.
2) 1-(5-Phospho-D-ribosyl)-ATP => Phosphoribosyl-AMP. 1-(5-Phospho-D-ribosyl)-ATP + H2O <=> Phosphoribosyl-AMP + Diphosphate (R04035, EC 3.6.1.31). Catalysed by phosphoribosyl-ATP pyrophosphohydrolase: hisE (EWF20_09405).
3) Phosphoribosyl-AMP => 5-(5-Phospho-D-ribosylaminoformimino)-1-(5-phosphoribosyl)-imidazole-4-carboxamide. Phosphoribosyl-AMP + H2O <=> 5-(5-Phospho-D-ribosylaminoformimino)-1-(5-phosphoribosyl)-imidazole-4-carboxamide (R04037, EC 3.5.4.19). Catalysed by phosphoribosyl-AMP cyclohydrolase: hisI (EWF20_09415).
4) 5-(5-Phospho-D-ribosylaminoformimino)-1-(5-phosphoribosyl)-imidazole-4-carboxamide => N-(5'-Phospho-D-1'-ribulosylformimino)-5-amino-1-(5''-phospho-D-ribosyl)-4-imidazolecarboxamide. Reaction R04640.
5) N-(5'-Phospho-D-1'-ribulosylformimino)-5-amino-1-(5''-phospho-D-ribosyl)-4-imidazolecarboxamide => D-erythro-1-(Imidazol-4-yl)glycerol 3-phosphate. N-(5'-Phospho-D-1'-ribulosylformimino)-5-amino-1-(5''-phospho-D-ribosyl)-4-imidazolecarboxamide + L-Glutamine <=> D-erythro-1-(Imidazol-4-yl)glycerol 3-phosphate + 1-(5'-Phosphoribosyl)-5-amino-4-imidazolecarboxamide + L-Glutamate (R04558, EC 4.3.2.10). Catalysed by imidazole glycerol-phosphate synthase subunit HisF: hisF (EWF20_09395); imidazole glycerol-phosphate synthase subunit HisH: hisH (EWF20_09410).
6) D-erythro-1-(Imidazol-4-yl)glycerol 3-phosphate => 3-(Imidazol-4-yl)-2-oxopropyl phosphate. D-erythro-1-(Imidazol-4-yl)glycerol 3-phosphate <=> 3-(Imidazol-4-yl)-2-oxopropyl phosphate + H2O (R03457, EC 4.2.1.19). Catalysed by imidazoleglycerol-phosphate dehydratase: hisBd (EWF20_09390).
7) 3-(Imidazol-4-yl)-2-oxopropyl phosphate => L-Histidinol phosphate. Reaction R03243.
8) L-Histidinol phosphate => L-Histidinol. Reaction R03013.
9) L-Histidinol => L-Histidinal. Reaction R03012.
10) L-Histidinal => L-Histidine. Reaction R01163.

Pentose phosphate pathway, non-oxidative phase, fructose-6P => ribose-5P (module M00007, partly present)
1) D-Fructose 6-phosphate + D-Glyceraldehyde 3-phosphate <=> D-Erythrose 4-phosphate + D-Xylulose 5-phosphate (R01067, EC 2.2.1.1). Catalysed by transketolase: EWF20_13545.
2) D-Erythrose 4-phosphate + D-Fructose 6-phosphate <=> Sedoheptulose 7-phosphate + D-Glyceraldehyde 3-phosphate. Reaction R08575.
3) Sedoheptulose 7-phosphate + D-Glyceraldehyde 3-phosphate <=> D-Ribose 5-phosphate + D-Xylulose 5-phosphate (R01641, EC 2.2.1.1). Catalysed by transketolase: EWF20_13545.
4) D-Xylulose 5-phosphate <=> D-Ribulose 5-phosphate. Reaction R01529.
5) D-Ribulose 5-phosphate <=> D-Ribose 5-phosphate. Reaction R01056 (rpiA), as in step 3 of module M00580.

Threonine biosynthesis, aspartate => homoserine => threonine (module M00018, partly present)
1) L-Aspartate => 4-Phospho-L-aspartate. ATP + L-Aspartate <=> ADP + 4-Phospho-L-aspartate (R00480, EC 2.7.2.4). Catalysed by aspartate kinase: EWF20_08390.
2) 4-Phospho-L-aspartate => L-Aspartate 4-semialdehyde. L-Aspartate 4-semialdehyde + Orthophosphate + NADP+ <=> 4-Phospho-L-aspartate + NADPH + H+ (R02291, EC 1.2.1.11). Catalysed by aspartate-semialdehyde dehydrogenase: asd (EWF20_08395).
3) L-Aspartate 4-semialdehyde => L-Homoserine. Reaction R01773 or R01775.
4) L-Homoserine => O-Phospho-L-homoserine. Reaction R01771.
5) O-Phospho-L-homoserine => L-Threonine. O-Phospho-L-homoserine + H2O <=> L-Threonine + Orthophosphate (R01466, EC 4.2.3.1). Catalysed by threonine synthase: EWF20_08385.

Arginine biosynthesis, ornithine => arginine (module M00844, partly present)
1) Carbamoyl phosphate + L-Ornithine => L-Citrulline. Carbamoyl phosphate + L-Ornithine <=> Orthophosphate + L-Citrulline (R01398, EC 2.1.3.3). Catalysed by ornithine carbamoyltransferase: argF (EWF20_08410).
2) L-Citrulline + L-Aspartate => N-(L-Arginino)succinate. Reaction R01954.
3) N-(L-Arginino)succinate => L-Arginine + Fumarate. N-(L-Arginino)succinate <=> Fumarate + L-Arginine (R01086, EC 4.3.2.1). Catalysed by argininosuccinate lyase: argH (EWF20_09610).

Further reactions
* N-Succinyl-LL-2,6-diaminoheptanedioate => LL-2,6-Diaminoheptanedioate. N-Succinyl-LL-2,6-diaminoheptanedioate + H2O <=> Succinate + LL-2,6-Diaminoheptanedioate (R02734, EC 3.5.1.18). Catalysed by succinyl-diaminopimelate desuccinylase: EWF20_00155, EWF20_09745.
* O-Succinyl-L-homoserine => L-Cystathionine. O-Succinyl-L-homoserine + L-Cysteine <=> L-Cystathionine + Succinate (R03260, EC 2.5.1.48). Catalysed by cystathionine gamma-synthase: EWF20_03890.
* Phosphoenolpyruvate + D-Erythrose 4-phosphate => 2-Dehydro-3-deoxy-D-arabino-heptonate 7-phosphate. Phosphoenolpyruvate + D-Erythrose 4-phosphate + H2O <=> 2-Dehydro-3-deoxy-D-arabino-heptonate 7-phosphate + Orthophosphate (R01826, EC 2.5.1.54). Catalysed by 3-deoxy-7-phosphoheptulonate synthase: aroF (EWF20_13555).
* Shikimate 3-phosphate => 5-O-(1-Carboxyvinyl)-3-phosphoshikimate. Phosphoenolpyruvate + Shikimate 3-phosphate <=> Orthophosphate + 5-O-(1-Carboxyvinyl)-3-phosphoshikimate (R03460, EC 2.5.1.19). Catalysed by 3-phosphoshikimate 1-carboxyvinyltransferase: aroA (EWF20_13580).
* 5-O-(1-Carboxyvinyl)-3-phosphoshikimate => Chorismate. 5-O-(1-Carboxyvinyl)-3-phosphoshikimate <=> Chorismate + Orthophosphate (R01714, EC 4.2.3.5). Catalysed by chorismate synthase: EWF20_13570.
* L-2-Aminoadipate => LysW-gamma-L-alpha-aminoadipate. L-2-Aminoadipate + alpha-Aminoadipate carrier protein LysW + ATP <=> LysW-gamma-L-alpha-aminoadipate + ADP + Orthophosphate (R09775, EC 6.3.2.43). Catalysed by [lysine-biosynthesis-protein LysW]---L-2-aminoadipate ligase: lysX (EWF20_01870).
* LysW-gamma-L-lysine => L-Lysine. LysW-gamma-L-lysine + H2O <=> L-Lysine + alpha-Aminoadipate carrier protein LysW (R09779, EC 3.5.1.130). Catalysed by [amino group carrier protein]-lysine/ornithine hydrolase: EWF20_01860.
* L-Glutamate => LysW-L-glutamate. L-Glutamate + alpha-Aminoadipate carrier protein LysW + ATP <=> LysW-L-glutamate + ADP + Orthophosphate (R10929, EC 6.3.2.60). Catalysed by glutamate---[amino group carrier protein] ligase: lysX (EWF20_09625).
* LysW-L-ornithine => L-Ornithine. LysW-L-ornithine + H2O <=> L-Ornithine + alpha-Aminoadipate carrier protein LysW (R10933, EC 3.5.1.132). Catalysed by [amino group carrier protein]-lysine/ornithine hydrolase: EWF20_01860.
* D-Fructose 1,6-bisphosphate <=> D-Glyceraldehyde 3-phosphate. D-Fructose 1,6-bisphosphate <=> Glycerone phosphate + D-Glyceraldehyde 3-phosphate (R01068, EC 4.1.2.13). Catalysed by fructose-bisphosphate aldolase, class I: EWF20_13940.
* (R)-2-Methylmalate => 2-Methylmaleate. (R)-2-Methylmalate <=> 2-Methylmaleate + H2O (R03896, EC 4.2.1.35). Catalysed by 3-isopropylmalate/(R)-2-methylmalate dehydratase small subunit: EWF20_04380, leuD (EWF20_07400).
* 2-Methylmaleate => D-erythro-3-Methylmalate. 2-Methylmaleate + H2O <=> D-erythro-3-Methylmalate (R03898, EC 4.2.1.35). Catalysed by 3-isopropylmalate/(R)-2-methylmalate dehydratase small subunit: EWF20_04380, leuD.
* D-Ribose 5-phosphate => 5-Phospho-alpha-D-ribose 1-diphosphate. ATP + D-Ribose 5-phosphate <=> AMP + 5-Phospho-alpha-D-ribose 1-diphosphate (R01049, EC 2.7.6.1). Catalysed by ribose-phosphate pyrophosphokinase: EWF20_07810.
* 3-Methyl-2-oxobutanoic acid => alpha-Isopropylmalate. alpha-Isopropylmalate + CoA <=> Acetyl-CoA + 3-Methyl-2-oxobutanoic acid + H2O (R01213, EC 2.3.3.13). Catalysed by 2-isopropylmalate synthase: EWF20_04060, lysS (EWF20_08715), EWF20_13190.
* alpha-Isopropylmalate => (2R,3S)-3-Isopropylmalate. (2R,3S)-3-Isopropylmalate <=> alpha-Isopropylmalate (R10170, EC 4.2.1.33). Catalysed by 3-isopropylmalate/(R)-2-methylmalate dehydratase small subunit: EWF20_04380, leuD.
* L-Glutamate => L-Glutamine. ATP + L-Glutamate + Ammonia <=> ADP + Orthophosphate + L-Glutamine (R00253, EC 6.3.1.2). Catalysed by glutamine synthetase: EWF20_01675, EWF20_04225, glnA (EWF20_08985).

Modules complete in this genome
* Tryptophan biosynthesis, chorismate => tryptophan (M00023)
* Lysine biosynthesis, mediated by LysW, 2-aminoadipate => lysine (M00031)
* Citrate cycle, first carbon oxidation, oxaloacetate => 2-oxoglutarate (M00010)
* Glycolysis, core module involving three-carbon compounds (M00002)
* PRPP biosynthesis, ribose-5P => PRPP (M00005)
* Ornithine biosynthesis, mediated by LysW, glutamate => ornithine (M00763)
* Pentose phosphate pathway, archaea, fructose-6P => ribose-5P (M00580)
* Leucine biosynthesis, 2-oxoisovalerate => 2-oxoisocaproate (M00432)
